iOpol (iAMB-RWTH-Aachen/Opol-GSMM): Glycine, serine, alanine, and threonine metabolism
Organism: an organism or community that the file does not name
3 reactions and 2 genes.
The model file names no subsystems; reactions are grouped by the subsystem or pathway that their identifiers have in BiGG, VMH, KEGG or MetaCyc, so a group may be only a fragment of its pathway.

1. L-allo-Threonine Aldolase (THRA2i), EC 4.1.2.5
   L-Allo-threonine -> Glycine + Acetaldehyde  (cytosol)
   Genes: OGAPODRAFT_16983

2. aspartate kinase, irreversible (ASPKi), EC 2.7.2.4
   ATP + L-Aspartate -> ADP + 4-Phospho-L-aspartate  (cytosol)
   Genes: OGAPODRAFT_76258

3. Threonine aldolase (THRAi), EC 4.1.2.5
   L-Threonine -> Glycine + Acetaldehyde  (cytosol)
   Genes: OGAPODRAFT_16983

Genes: OGAPODRAFT_16983, OGAPODRAFT_76258